A KEGG organism pathway
Organism: Thermothelomyces thermophilus (Eukaryotes > Fungi > Ascomycetes > Sordariomycetes)
Derived from the reference map by orthology, which does not show that the pathway is active here.

[Reaction sequence 1]
(1) Pyruvate => (S)-2-Acetolactate. (S)-2-Acetolactate + CO2 <=> 2 Pyruvate (R00226, EC 2.2.1.6). Catalysed by acetolactate synthase I/II/III large subunit: MYCTH_2299597; acetolactate synthase I/III small subunit: MYCTH_2085059.
(2) (S)-2-Acetolactate <=> 3-Hydroxy-3-methyl-2-oxobutanoic acid (R05071, EC 1.1.1.86). Catalysed by ketol-acid reductoisomerase: MYCTH_2133056.
(3) 3-Hydroxy-3-methyl-2-oxobutanoic acid => (R)-2,3-Dihydroxy-3-methylbutanoate. (R)-2,3-Dihydroxy-3-methylbutanoate + NADP+ <=> 3-Hydroxy-3-methyl-2-oxobutanoic acid + NADPH + H+ (R04440, EC 1.1.1.86). Catalysed by ketol-acid reductoisomerase: MYCTH_2133056.
Alternative to steps 2-3: (S)-2-Acetolactate => (R)-2,3-Dihydroxy-3-methylbutanoate. (R)-2,3-Dihydroxy-3-methylbutanoate + NADP+ <=> (S)-2-Acetolactate + NADPH + H+ (R04439, EC 1.1.1.86). Catalysed by ketol-acid reductoisomerase: MYCTH_2133056.
(4) (R)-2,3-Dihydroxy-3-methylbutanoate => 3-Methyl-2-oxobutanoic acid. (R)-2,3-Dihydroxy-3-methylbutanoate <=> 3-Methyl-2-oxobutanoic acid + H2O (R04441, EC 4.2.1.9). Catalysed by dihydroxy-acid dehydratase: MYCTH_2301934, MYCTH_68509.
(5) 3-Methyl-2-oxobutanoic acid <=> L-Valine. L-Valine + 2-Oxoglutarate <=> 3-Methyl-2-oxobutanoic acid + L-Glutamate (R01214, EC 2.6.1.42). Catalysed by branched-chain amino acid aminotransferase: MYCTH_2122605, MYCTH_2302660, MYCTH_2306813.
(6) New starting compound: 2-Oxobutanoate => (S)-2-Aceto-2-hydroxybutanoate. Pyruvate + 2-Oxobutanoate <=> (S)-2-Aceto-2-hydroxybutanoate + CO2 (R08648, EC 2.2.1.6). Catalysed by acetolactate synthase I/II/III large subunit: MYCTH_2299597; acetolactate synthase I/III small subunit: MYCTH_2085059.
(7) (S)-2-Aceto-2-hydroxybutanoate <=> (R)-3-Hydroxy-3-methyl-2-oxopentanoate (R05069, EC 1.1.1.86). Catalysed by ketol-acid reductoisomerase: MYCTH_2133056.
(8) (R)-3-Hydroxy-3-methyl-2-oxopentanoate => (R)-2,3-Dihydroxy-3-methylpentanoate. (R)-2,3-Dihydroxy-3-methylpentanoate + NADP+ <=> (R)-3-Hydroxy-3-methyl-2-oxopentanoate + NADPH + H+ (R05068, EC 1.1.1.86). Catalysed by ketol-acid reductoisomerase: MYCTH_2133056.
(9) (R)-2,3-Dihydroxy-3-methylpentanoate => (S)-3-Methyl-2-oxopentanoic acid. (R)-2,3-Dihydroxy-3-methylpentanoate <=> (S)-3-Methyl-2-oxopentanoic acid + H2O (R05070, EC 4.2.1.9). Catalysed by dihydroxy-acid dehydratase: MYCTH_2301934, MYCTH_68509.
(10) (S)-3-Methyl-2-oxopentanoic acid <=> L-Isoleucine. L-Isoleucine + 2-Oxoglutarate <=> (S)-3-Methyl-2-oxopentanoic acid + L-Glutamate (R02199, EC 2.6.1.42). Catalysed by branched-chain amino acid aminotransferase: MYCTH_2122605, MYCTH_2302660, MYCTH_2306813.

[Reaction sequence 2]
(1) Oxaloacetate + Acetyl-CoA => Citrate. Citrate + CoA <=> Acetyl-CoA + H2O + Oxaloacetate (R00351, EC 2.3.3.1, 2.3.3.5). Catalysed by citrate synthase: MYCTH_2311062, MYCTH_2312570.
(2) Citrate => Isocitrate. Citrate <=> cis-Aconitate + H2O (R01325, EC 4.2.1.3). Catalysed by aconitate hydratase: MYCTH_2309261. Then: Isocitrate <=> cis-Aconitate + H2O (R01900, EC 4.2.1.3). Catalysed by aconitate hydratase: MYCTH_2309261. Alternatively: Citrate <=> Isocitrate (R01324, EC 4.2.1.3). Catalysed by aconitate hydratase: MYCTH_2309261.
(3) Isocitrate => 2-Oxoglutarate. Isocitrate + NADP+ <=> Oxalosuccinate + NADPH + H+ (R01899, EC 1.1.1.42). Catalysed by isocitrate dehydrogenase: MYCTH_2307328. Then: Oxalosuccinate <=> 2-Oxoglutarate + CO2 (R00268, EC 1.1.1.42). Catalysed by isocitrate dehydrogenase: MYCTH_2307328. Alternatively: Isocitrate + NADP+ <=> 2-Oxoglutarate + CO2 + NADPH + H+ (R00267, EC 1.1.1.42). Catalysed by isocitrate dehydrogenase: MYCTH_2307328. Alternatively: Isocitrate + NAD+ <=> 2-Oxoglutarate + CO2 + NADH + H+ (R00709, EC 1.1.1.41). Catalysed by isocitrate dehydrogenase (NAD+): MYCTH_2132657, MYCTH_2295514.

[Reaction sequence 3]
(1) L-Glutamate => N-Acetyl-L-glutamate. Acetyl-CoA + L-Glutamate <=> CoA + N-Acetyl-L-glutamate (R00259, EC 2.3.1.1). Catalysed by amino-acid N-acetyltransferase: MYCTH_2298982; glutamate N-acetyltransferase / amino-acid N-acetyltransferase: MYCTH_2300695.
(2) N-Acetyl-L-glutamate => N-Acetyl-L-glutamate 5-phosphate. ATP + N-Acetyl-L-glutamate <=> ADP + N-Acetyl-L-glutamate 5-phosphate (R02649, EC 2.7.2.8). Catalysed by N-acetyl-gamma-glutamyl-phosphate reductase / acetylglutamate kinase: MYCTH_2297430.
(3) N-Acetyl-L-glutamate 5-phosphate => N-Acetyl-L-glutamate 5-semialdehyde. N-Acetyl-L-glutamate 5-semialdehyde + Orthophosphate + NADP+ <=> N-Acetyl-L-glutamate 5-phosphate + NADPH + H+ (R03443, EC 1.2.1.38). Catalysed by N-acetyl-gamma-glutamyl-phosphate reductase / acetylglutamate kinase: MYCTH_2297430.
(4) N-Acetyl-L-glutamate 5-semialdehyde => N-Acetylornithine. N-Acetylornithine + 2-Oxoglutarate <=> N-Acetyl-L-glutamate 5-semialdehyde + L-Glutamate (R02283, EC 2.6.1.11). Catalysed by acetylornithine aminotransferase: MYCTH_2312849.
(5) N-Acetylornithine => L-Ornithine. N-Acetylornithine + H2O <=> Acetate + L-Ornithine (R00669, EC 3.5.1.16). Catalysed by acetylornithine deacetylase: MYCTH_103330. Alternatively: N-Acetylornithine + L-Glutamate <=> L-Ornithine + N-Acetyl-L-glutamate (R02282, EC 2.3.1.35). Catalysed by glutamate N-acetyltransferase / amino-acid N-acetyltransferase: MYCTH_2300695.

[Reaction sequence 4]
(1) 2-Oxoglutarate + Acetyl-CoA => (R)-2-Hydroxybutane-1,2,4-tricarboxylate. Acetyl-CoA + H2O + 2-Oxoglutarate <=> (R)-2-Hydroxybutane-1,2,4-tricarboxylate + CoA (R00271, EC 2.3.3.14). Catalysed by homocitrate synthase: MYCTH_2307131.
(2) (R)-2-Hydroxybutane-1,2,4-tricarboxylate => (Z)-But-1-ene-1,2,4-tricarboxylate. (R)-2-Hydroxybutane-1,2,4-tricarboxylate <=> (Z)-But-1-ene-1,2,4-tricarboxylate + H2O (R03444, EC 4.2.1.-). Catalysed by homoaconitase: MYCTH_2302623.
(3) (Z)-But-1-ene-1,2,4-tricarboxylate => Homoisocitrate. Homoisocitrate <=> (Z)-But-1-ene-1,2,4-tricarboxylate + H2O (R04371, EC 4.2.1.36). Catalysed by homoaconitate hydratase: MYCTH_2301648.
(4) Homoisocitrate => 2-Oxoadipate. Homoisocitrate + NAD+ <=> 2-Oxoadipate + CO2 + NADH + H+ (R01934, EC 1.1.1.87). Catalysed by homoisocitrate dehydrogenase: MYCTH_2295290.

[Reaction sequence 5]
(1) 3-Methyl-2-oxobutanoic acid + Acetyl-CoA => alpha-Isopropylmalate. alpha-Isopropylmalate + CoA <=> Acetyl-CoA + 3-Methyl-2-oxobutanoic acid + H2O (R01213, EC 2.3.3.13). Catalysed by 2-isopropylmalate synthase: MYCTH_109978.
(2) alpha-Isopropylmalate => (2R,3S)-3-Isopropylmalate. alpha-Isopropylmalate <=> 2-Isopropylmaleate + H2O (R03968, EC 4.2.1.33). Catalysed by 3-isopropylmalate dehydratase: MYCTH_2299349. Then: (2R,3S)-3-Isopropylmalate <=> 2-Isopropylmaleate + H2O (R04001, EC 4.2.1.33). Catalysed by 3-isopropylmalate dehydratase: MYCTH_2299349.
(3) (2R,3S)-3-Isopropylmalate => 4-Methyl-2-oxopentanoate. (2R,3S)-3-Isopropylmalate + NAD+ <=> (2S)-2-Isopropyl-3-oxosuccinate + NADH + H+ (R04426, EC 1.1.1.85). Catalysed by 3-isopropylmalate dehydrogenase: MYCTH_2304102. Then: 4-Methyl-2-oxopentanoate + CO2 <=> (2S)-2-Isopropyl-3-oxosuccinate (R01652). Non-enzymatic.

[Further reactions]
D-erythro-3-Methylmalate => 2-Oxobutanoate. 2-Oxobutanoate + CO2 + NADH + H+ <=> D-erythro-3-Methylmalate + NAD+ (R00994, EC 1.1.1.85). Catalysed by 3-isopropylmalate dehydrogenase: MYCTH_2304102.
L-Aspartate => 4-Phospho-L-aspartate. ATP + L-Aspartate <=> ADP + 4-Phospho-L-aspartate (R00480, EC 2.7.2.4). Catalysed by aspartate kinase: MYCTH_2302102.
4-Phospho-L-aspartate => L-Aspartate 4-semialdehyde. L-Aspartate 4-semialdehyde + Orthophosphate + NADP+ <=> 4-Phospho-L-aspartate + NADPH + H+ (R02291, EC 1.2.1.11). Catalysed by aspartate-semialdehyde dehydrogenase: MYCTH_2297460.
2-Oxoglutarate <=> L-Glutamate. L-Alanine + 2-Oxoglutarate <=> Pyruvate + L-Glutamate (R00258, EC 2.6.1.2). Catalysed by alanine transaminase: MYCTH_2306437.
Links 2-Oxoglutarate + L-Phenylalanine and L-Glutamate + Phenylpyruvate. L-Phenylalanine + 2-Oxoglutarate <=> Phenylpyruvate + L-Glutamate (R00694, EC 2.6.1.1, 2.6.1.5, 2.6.1.57). Catalysed by aromatic amino acid aminotransferase I / 2-aminoadipate transaminase: MYCTH_2294749; aspartate aminotransferase, cytoplasmic: MYCTH_2314321; aspartate aminotransferase, mitochondrial: MYCTH_2313219.
Links 2-Oxoglutarate + L-Tyrosine and L-Glutamate + 3-(4-Hydroxyphenyl)pyruvate. L-Tyrosine + 2-Oxoglutarate <=> 3-(4-Hydroxyphenyl)pyruvate + L-Glutamate (R00734, EC 2.6.1.1, 2.6.1.5, 2.6.1.57). Catalysed by aromatic amino acid aminotransferase I / 2-aminoadipate transaminase: MYCTH_2294749; aspartate aminotransferase, cytoplasmic: MYCTH_2314321; aspartate aminotransferase, mitochondrial: MYCTH_2313219.
2-Oxoglutarate => Succinyl-CoA. 2-Oxoglutarate + CoA + NAD+ <=> Succinyl-CoA + CO2 + NADH + H+ (R08549, EC 1.2.1.105). Catalysed by 2-oxoglutarate dehydrogenase E1 component: MYCTH_2312383; dihydrolipoyl dehydrogenase: MYCTH_2309210; 2-oxoglutarate dehydrogenase E2 component (dihydrolipoamide succinyltransferase): MYCTH_2082917.
Homoisocitrate => Oxaloglutarate. Homoisocitrate + NAD+ <=> Oxaloglutarate + NADH + H+ (R04862, EC 1.1.1.87). Catalysed by homoisocitrate dehydrogenase: MYCTH_2295290.
Oxaloglutarate => 2-Oxoadipate. Oxaloglutarate <=> 2-Oxoadipate + CO2 (R01936, EC 1.1.1.87). Catalysed by homoisocitrate dehydrogenase: MYCTH_2295290.
2-Oxoadipate => Glutaryl-CoA. 2-Oxoadipate + CoA + NAD+ <=> Glutaryl-CoA + CO2 + NADH + H+ (R01933, EC 1.2.1.-). Catalysed by dihydrolipoyl dehydrogenase: MYCTH_2309210; 2-oxoglutarate dehydrogenase E2 component (dihydrolipoamide succinyltransferase): MYCTH_2082917.
2-Oxoadipate <=> L-2-Aminoadipate. L-2-Aminoadipate + 2-Oxoglutarate <=> 2-Oxoadipate + L-Glutamate (R01939, EC 2.6.1.39). Catalysed by aromatic amino acid aminotransferase I / 2-aminoadipate transaminase: MYCTH_2294749.
Pyruvate => Acetyl-CoA. Pyruvate + CoA + NAD+ <=> Acetyl-CoA + CO2 + NADH + H+ (R00209, EC 1.2.1.104). Catalysed by pyruvate dehydrogenase E1 component subunit alpha: MYCTH_2303832; pyruvate dehydrogenase E1 component subunit beta: MYCTH_2297263; dihydrolipoyl dehydrogenase: MYCTH_2309210; pyruvate dehydrogenase E2 component (dihydrolipoyllysine-residue acetyltransferase): MYCTH_2080603.
3-Methyl-2-oxobutanoic acid => 2-Methylpropanoyl-CoA. 3-Methyl-2-oxobutanoic acid + CoA + NAD+ <=> 2-Methylpropanoyl-CoA + CO2 + NADH + H+ (R01210, EC 1.2.1.25). Catalysed by 2-oxoisovalerate dehydrogenase E1 component subunit alpha: MYCTH_95158; 2-oxoisovalerate dehydrogenase E1 component subunit beta: MYCTH_2306503; dihydrolipoyl dehydrogenase: MYCTH_2309210; 2-oxoisovalerate dehydrogenase E2 component (dihydrolipoyl transacylase): MYCTH_2296757.
2-Oxobutanoate <=> (S)-2-Aminobutanoate. (S)-2-Aminobutanoate + 2-Oxoglutarate <=> 2-Oxobutanoate + L-Glutamate (R10991, EC 2.6.1.42). Catalysed by branched-chain amino acid aminotransferase: MYCTH_2122605, MYCTH_2302660, MYCTH_2306813.
(S)-3-Methyl-2-oxopentanoic acid => (S)-2-Methylbutanoyl-CoA. (S)-3-Methyl-2-oxopentanoic acid + CoA + NAD+ <=> (S)-2-Methylbutanoyl-CoA + CO2 + NADH + H+ (R03171, EC 1.2.1.25). Catalysed by 2-oxoisovalerate dehydrogenase E1 component subunit alpha: MYCTH_95158; 2-oxoisovalerate dehydrogenase E1 component subunit beta: MYCTH_2306503; dihydrolipoyl dehydrogenase: MYCTH_2309210; 2-oxoisovalerate dehydrogenase E2 component (dihydrolipoyl transacylase): MYCTH_2296757.
Oxaloacetate <=> L-Aspartate. L-Aspartate + 2-Oxoglutarate <=> Oxaloacetate + L-Glutamate (R00355, EC 2.6.1.1). Catalysed by aspartate aminotransferase, cytoplasmic: MYCTH_2314321; aspartate aminotransferase, mitochondrial: MYCTH_2313219.
alpha-Isopropylmalate => (2R,3S)-3-Isopropylmalate. (2R,3S)-3-Isopropylmalate <=> alpha-Isopropylmalate (R10170, EC 4.2.1.33). Catalysed by 3-isopropylmalate dehydratase: MYCTH_2299349.
(2R,3S)-3-Isopropylmalate => 4-Methyl-2-oxopentanoate. (2R,3S)-3-Isopropylmalate + NAD+ <=> 4-Methyl-2-oxopentanoate + CO2 + NADH + H+ (R10052, EC 1.1.1.85). Catalysed by 3-isopropylmalate dehydrogenase: MYCTH_2304102.
4-Methyl-2-oxopentanoate <=> L-Leucine. L-Leucine + 2-Oxoglutarate <=> 4-Methyl-2-oxopentanoate + L-Glutamate (R01090, EC 2.6.1.42). Catalysed by branched-chain amino acid aminotransferase: MYCTH_2122605, MYCTH_2302660, MYCTH_2306813.
4-Methyl-2-oxopentanoate => 3-Methylbutanoyl-CoA. 4-Methyl-2-oxopentanoate + CoA + NAD+ <=> 3-Methylbutanoyl-CoA + CO2 + NADH + H+ (R01651, EC 1.2.1.25). Catalysed by 2-oxoisovalerate dehydrogenase E1 component subunit alpha: MYCTH_95158; 2-oxoisovalerate dehydrogenase E1 component subunit beta: MYCTH_2306503; dihydrolipoyl dehydrogenase: MYCTH_2309210; 2-oxoisovalerate dehydrogenase E2 component (dihydrolipoyl transacylase): MYCTH_2296757.
L-Alanine <=> Pyruvate. L-Alanine + Glyoxylate <=> Pyruvate + Glycine (R00369, EC 2.6.1.44). Catalysed by alanine-glyoxylate transaminase / serine-glyoxylate transaminase / serine-pyruvate transaminase: MYCTH_2311910.
Links 2-Oxo-5-methylthiopentanoic acid and Homomethionine. 2-Oxo-5-methylthiopentanoic acid + L-Amino acid <=> Homomethionine + 2-Oxo acid (R08622, EC 2.6.1.-). Catalysed by branched-chain amino acid aminotransferase: MYCTH_2122605, MYCTH_2302660, MYCTH_2306813.
Links 2-Oxo-6-methylthiohexanoic acid and Dihomomethionine. 2-Oxo-6-methylthiohexanoic acid + L-Amino acid <=> Dihomomethionine + 2-Oxo acid (R08626, EC 2.6.1.-). Catalysed by branched-chain amino acid aminotransferase: MYCTH_2122605, MYCTH_2302660, MYCTH_2306813.

The pathway described above: 2-Oxocarboxylic acid metabolism - Thermothelomyces thermophilus
KEGG pathway mtm01210
Class: Pathway map

[Modules complete in this genome]
Valine/isoleucine biosynthesis, pyruvate => valine / 2-oxobutanoate => isoleucine (M00019)
Ornithine biosynthesis, glutamate => ornithine (M00028)
Citrate cycle, first carbon oxidation, oxaloacetate => 2-oxoglutarate (M00010)
Citrate cycle, second carbon oxidation, 2-oxoglutarate => oxaloacetate (M00011)
Lysine biosynthesis, 2-oxoglutarate => 2-oxoadipate (M00433)
Leucine biosynthesis, 2-oxoisovalerate => 2-oxoisocaproate (M00432)
Pyruvate oxidation, pyruvate => acetyl-CoA (M00307)
